# O-Antigen nucleotide sugar biosynthesis - Vreelandella neptunia MSP3
KEGG pathway half00541
Organism: Vreelandella neptunia MSP3 (Prokaryotes > Bacteria > other Gammaproteobacteria > Vreelandella)
Projected from a reference pathway through KEGG orthologs, so not all of it need apply to this organism.
Only part of this genome's gene assignments is listed here.
Class: Metabolism > Glycan biosynthesis and metabolism

## ADP-LDmanHep biosynthesis, sedoheptulose-7P => ADP-LDmanHep (module M00064, complete in this genome)
Step 1: Sedoheptulose 7-phosphate <=> D-glycero-beta-D-manno-Heptose 7-phosphate (R05645, EC 5.3.1.28). Catalysed by D-sedoheptulose 7-phosphate isomerase: QEN58_07295.
Step 2: D-glycero-beta-D-manno-Heptose 7-phosphate => D-glycero-beta-D-manno-Heptose 1,7-bisphosphate. ATP + D-glycero-beta-D-manno-Heptose 7-phosphate <=> ADP + D-glycero-beta-D-manno-Heptose 1,7-bisphosphate (R05646, EC 2.7.1.167). Catalysed by D-beta-D-heptose 7-phosphate kinase / D-beta-D-heptose 1-phosphate adenosyltransferase: hldE (QEN58_00095).
Step 3: D-glycero-beta-D-manno-Heptose 1,7-bisphosphate => D-glycero-beta-D-manno-Heptose 1-phosphate. D-glycero-beta-D-manno-Heptose 1,7-bisphosphate + H2O <=> D-glycero-beta-D-manno-Heptose 1-phosphate + Orthophosphate (R05647, EC 3.1.3.82). Catalysed by D-glycero-D-manno-heptose 1,7-bisphosphate phosphatase: gmhB (QEN58_00025).
Step 4: D-glycero-beta-D-manno-Heptose 1-phosphate => ADP-D-glycero-beta-D-manno-heptose. ATP + D-glycero-beta-D-manno-Heptose 1-phosphate <=> Diphosphate + ADP-D-glycero-beta-D-manno-heptose (R05644, EC 2.7.7.70). Catalysed by D-beta-D-heptose 7-phosphate kinase / D-beta-D-heptose 1-phosphate adenosyltransferase: hldE.
Step 5: ADP-D-glycero-beta-D-manno-heptose <=> ADP-L-glycero-beta-D-manno-heptose (R05176, EC 5.1.3.20). Catalysed by ADP-L-glycero-D-manno-heptose 6-epimerase: rfaD (QEN58_00040).

## CMP-KDO biosynthesis, ribulose-5P => CMP-KDO (module M00063, complete in this genome)
Step 1: D-Ribulose 5-phosphate <=> D-Arabinose 5-phosphate. D-Arabinose 5-phosphate <=> D-Ribulose 5-phosphate (R01530, EC 5.3.1.13). Catalysed by arabinose-5-phosphate isomerase: QEN58_07185.
Step 2: D-Arabinose 5-phosphate => 3-Deoxy-D-manno-octulosonate 8-phosphate. 3-Deoxy-D-manno-octulosonate 8-phosphate + Orthophosphate <=> Phosphoenolpyruvate + D-Arabinose 5-phosphate + H2O (R03254, EC 2.5.1.55). Catalysed by 2-dehydro-3-deoxyphosphooctonate aldolase (KDO 8-P synthase): kdsA (QEN58_03395).
Step 3: 3-Deoxy-D-manno-octulosonate 8-phosphate => 3-Deoxy-D-manno-octulosonate. 3-Deoxy-D-manno-octulosonate 8-phosphate + H2O <=> 3-Deoxy-D-manno-octulosonate + Orthophosphate (R03350, EC 3.1.3.45). Catalysed by 3-deoxy-D-manno-octulosonate 8-phosphate phosphatase (KDO 8-P phosphatase): QEN58_07180.
Step 4: 3-Deoxy-D-manno-octulosonate => CMP-3-deoxy-D-manno-octulosonate. CTP + 3-Deoxy-D-manno-octulosonate <=> Diphosphate + CMP-3-deoxy-D-manno-octulosonate (R03351, EC 2.7.7.38). Catalysed by 3-deoxy-manno-octulosonate cytidylyltransferase (CMP-KDO synthetase): kdsB (QEN58_07465).

## GDP-DDmanHep biosynthesis, sedoheptulose-7P => GDP-DDmanHep (module M01028, partly present)
Step 1: Sedoheptulose 7-phosphate <=> D-glycero-alpha-D-manno-Heptose 7-phosphate (R09769, EC 5.3.1.28). Catalysed by D-sedoheptulose 7-phosphate isomerase: QEN58_07295.
Step 2: D-glycero-alpha-D-manno-Heptose 7-phosphate => D-glycero-alpha-D-manno-Heptose 1,7-bisphosphate. Reaction R09770.
Step 3: D-glycero-alpha-D-manno-Heptose 1,7-bisphosphate => D-glycero-alpha-D-manno-Heptose 1-phosphate. D-glycero-alpha-D-manno-Heptose 1,7-bisphosphate + H2O <=> D-glycero-alpha-D-manno-Heptose 1-phosphate + Orthophosphate (R09771, EC 3.1.3.83). Catalysed by D-glycero-D-manno-heptose 1,7-bisphosphate phosphatase: gmhB.
Step 4: D-glycero-alpha-D-manno-Heptose 1-phosphate => GDP-D-glycero-alpha-D-manno-heptose. Reaction R09772.

## CDP-Abe biosynthesis, Glc-1P => CDP-Abe (module M01030, partly present)
Step 1: D-Glucose 1-phosphate <=> CDP-glucose. CTP + D-Glucose 1-phosphate <=> Diphosphate + CDP-glucose (R00956, EC 2.7.7.33). Catalysed by glucose-1-phosphate cytidylyltransferase: rfbF (QEN58_16430).
Step 2: CDP-glucose => CDP-4-dehydro-6-deoxy-D-glucose. CDP-glucose <=> CDP-4-dehydro-6-deoxy-D-glucose + H2O (R02426, EC 4.2.1.45). Catalysed by CDP-glucose 4,6-dehydratase: rfbG (QEN58_16425).
Step 3: CDP-4-dehydro-6-deoxy-D-glucose => CDP-4-dehydro-3,6-dideoxy-D-glucose. Reaction R03391 or R03392.
Step 4: CDP-4-dehydro-3,6-dideoxy-D-glucose => CDP-abequose. Reaction R08711.

## Further reactions
dTDP-4-oxo-6-deoxy-D-glucose <=> dTDP-4-dehydro-beta-L-rhamnose (R06514, EC 5.1.3.13). Catalysed by dTDP-4-dehydrorhamnose 3,5-epimerase: rfbC (QEN58_16420).
D-Glucose 1-phosphate <=> UDP-glucose. UTP + D-Glucose 1-phosphate <=> Diphosphate + UDP-glucose (R00289, EC 2.7.7.9). Catalysed by UTP--glucose-1-phosphate uridylyltransferase: galU (QEN58_09310).
N-Acetyl-alpha-D-glucosamine 1-phosphate => UDP-N-acetyl-alpha-D-glucosamine. UTP + N-Acetyl-alpha-D-glucosamine 1-phosphate <=> Diphosphate + UDP-N-acetyl-alpha-D-glucosamine (R00416, EC 2.7.7.23). Catalysed by bifunctional UDP-N-acetylglucosamine pyrophosphorylase / glucosamine-1-phosphate N-acetyltransferase: glmU (QEN58_19255).

## Modules complete in this genome
CMP-KDO biosynthesis, ribulose-5P => CMP-KDO (M00063)
ADP-LDmanHep biosynthesis, sedoheptulose-7P => ADP-LDmanHep (M00064)
